S97_minglc_871_04-11-2021 (andreas-wagner-uzh/community-assembly-2022): Phenylalanine metabolism
Organism: an organism or community that the file does not name
8 reactions.
The model file names no subsystems; reactions are grouped by the subsystem or pathway that their identifiers have in BiGG, VMH, KEGG or MetaCyc, so a group may be only a fragment of its pathway.

1. 3-phenylpropanoate,NADH:oxygen oxidoreductase (2,3-hydroxylating)
   NADH + O2 + H+ + Phenylpropanoate => NAD + cis-3-(3-carboxyethyl)-3,5-cyclohexadiene-1,2-diol  (cytosol)

2. 2,3-dihydroxyphenylpropionate dehydrogenase
   NAD + cis-3-(3-carboxyethyl)-3,5-cyclohexadiene-1,2-diol => NADH + H+ + dhpppn  (cytosol)

3. L-phenylalanine:NAD+ oxidoreductase (deaminating)
   H2O + NAD + L-Phenylalanine <=> NADH + NH3 + H+ + phpyr  (cytosol)

4. Phenylpyruvate:oxygen oxidoreductase (hydroxylating,decarboxylating)
   O2 + phpyr => CO2 + 2-Hydroxyphenylacetate  (cytosol)

5. L-Phenylalanine(L-histidine):pyruvate aminotransferase
   Pyruvate + L-Phenylalanine <=> L-Alanine + phpyr  (cytosol)

6. 2,3-dihydroxycinnamate dehydrogenase
   NAD + cenchddd => NADH + H+ + dhcinnm  (cytosol)

7. 2-hydroxy-6-ketononotrienedioate hydrolase
   H2O + hkntd => fum + op4en  (cytosol)

8. L-Phenylalanine:oxygen 2-oxidoreductase (decarboxylating)
   O2 + L-Phenylalanine => H2O + CO2 + 2-Phenylacetamide  (cytosol)